Pyrimidine metabolism - Bartonella sp. WD16.2
KEGG pathway barw00240
Organism: Bartonella sp. WD16.2 (Prokaryotes > Bacteria > Alphaproteobacteria > Bartonella)
Projected from a reference pathway through KEGG orthologs, so not all of it need apply to this organism.
Class: Metabolism > Nucleotide metabolism

Pyrimidine deoxyribonucleotide biosynthesis, UDP => dTTP (module M00938, complete in this genome)
(1) UDP => dUDP. dUDP + Thioredoxin disulfide + H2O <=> Thioredoxin + UDP (R02018, EC 1.17.4.1). Catalysed by ribonucleoside-diphosphate reductase alpha chain: BWD162_002040; ribonucleoside-diphosphate reductase beta chain: BWD162_002050.
(2) dUDP <=> dUTP. ATP + dUDP <=> ADP + dUTP (R02331, EC 2.7.4.6). Catalysed by nucleoside-diphosphate kinase: BWD162_003630.
(3) dUTP => dUMP. dUTP + H2O <=> dUMP + Diphosphate (R02100, EC 3.6.1.23). Catalysed by dUTP diphosphatase: BWD162_013070.
(4) dUMP => dTMP. dUMP + 5,10-Methylenetetrahydrofolate <=> Dihydrofolate + dTMP (R02101, EC 2.1.1.45). Catalysed by thymidylate synthase: BWD162_009020.
(5) dTMP => dTDP. ATP + dTMP <=> ADP + dTDP (R02094, EC 2.7.4.9). Catalysed by dTMP kinase: BWD162_006110.
(6) dTDP <=> dTTP. ATP + dTDP <=> ADP + dTTP (R02093, EC 2.7.4.6). Catalysed by nucleoside-diphosphate kinase: BWD162_003630.

Pyrimidine ribonucleotide biosynthesis, UMP => UDP/UTP,CDP/CTP (module M00052, complete in this genome)
(1) UMP <=> UDP. ATP + UMP <=> ADP + UDP (R00158, EC 2.7.4.22). Catalysed by uridylate kinase: BWD162_004340.
(2) UDP <=> UTP. ATP + UDP <=> ADP + UTP (R00156, EC 2.7.4.6). Catalysed by nucleoside-diphosphate kinase: BWD162_003630.
(3) UTP => CTP. ATP + UTP + Ammonia <=> ADP + Orthophosphate + CTP (R00571, EC 6.3.4.2). Catalysed by CTP synthase: BWD162_003780. Alternatively: ATP + UTP + L-Glutamine + H2O <=> ADP + Orthophosphate + CTP + L-Glutamate (R00573, EC 6.3.4.2). Catalysed by CTP synthase: BWD162_003780.
(4) CTP <=> CDP. ATP + CDP <=> ADP + CTP (R00570, EC 2.7.4.6). Catalysed by nucleoside-diphosphate kinase: BWD162_003630.

Deoxyribonucleotide biosynthesis, ADP/GDP/CDP/UDP => dATP/dGTP/dCTP/dUTP (module M00053, complete in this genome)
(1) ADP => dADP. dADP + Thioredoxin disulfide + H2O <=> Thioredoxin + ADP (R02017, EC 1.17.4.1). Catalysed by ribonucleoside-diphosphate reductase alpha chain: BWD162_002040; ribonucleoside-diphosphate reductase beta chain: BWD162_002050.
(2) dADP => dATP. ATP + dADP <=> ADP + dATP (R01137, EC 2.7.4.6). Catalysed by nucleoside-diphosphate kinase: BWD162_003630.
(3) New starting compound: GDP => dGDP. dGDP + Thioredoxin disulfide + H2O <=> GDP + Thioredoxin (R02019, EC 1.17.4.1). Catalysed by ribonucleoside-diphosphate reductase alpha chain: BWD162_002040; ribonucleoside-diphosphate reductase beta chain: BWD162_002050.
(4) dGDP => dGTP. ATP + dGDP <=> ADP + dGTP (R01857, EC 2.7.4.6). Catalysed by nucleoside-diphosphate kinase: BWD162_003630.
(5) New starting compound: CDP => dCDP. dCDP + Thioredoxin disulfide + H2O <=> Thioredoxin + CDP (R02024, EC 1.17.4.1). Catalysed by ribonucleoside-diphosphate reductase alpha chain: BWD162_002040; ribonucleoside-diphosphate reductase beta chain: BWD162_002050.
(6) dCDP <=> dCTP. ATP + dCDP <=> ADP + dCTP (R02326, EC 2.7.4.6). Catalysed by nucleoside-diphosphate kinase: BWD162_003630.
(7) New starting compound: UDP => dUDP. Reaction R02018 (BWD162_002040, BWD162_002050), as in step 1 of module M00938.
(8) dUDP <=> dUTP. Reaction R02331 (BWD162_003630), as in step 2 of module M00938.

De novo pyrimidine biosynthesis, glutamine (+ PRPP) => UMP (module M00051, partly present)
(1) L-Glutamine => Carbamoyl phosphate. 2 ATP + L-Glutamine + HCO3- + H2O <=> 2 ADP + Orthophosphate + L-Glutamate + Carbamoyl phosphate (R00575, EC 6.3.5.5). Catalysed by carbamoyl-phosphate synthase large subunit: BWD162_009470, BWD162_009480; carbamoyl-phosphate synthase small subunit: BWD162_009440.
(2) Carbamoyl phosphate => N-Carbamoyl-L-aspartate. Carbamoyl phosphate + L-Aspartate <=> Orthophosphate + N-Carbamoyl-L-aspartate (R01397, EC 2.1.3.2). Catalysed by aspartate carbamoyltransferase catalytic subunit: BWD162_005850.
(3) N-Carbamoyl-L-aspartate <=> (S)-Dihydroorotate. (S)-Dihydroorotate + H2O <=> N-Carbamoyl-L-aspartate (R01993, EC 3.5.2.3). Catalysed by dihydroorotase: BWD162_003280, BWD162_005840.
(4) (S)-Dihydroorotate <=> Orotate. (S)-Dihydroorotate + Quinone <=> Orotate + Hydroquinone (R01868, EC 1.3.5.2). Catalysed by dihydroorotate dehydrogenase: BWD162_001300.
(5) Orotate + 5-Phospho-alpha-D-ribose 1-diphosphate <=> Orotidine 5'-phosphate. Orotidine 5'-phosphate + Diphosphate <=> Orotate + 5-Phospho-alpha-D-ribose 1-diphosphate (R01870, EC 2.4.2.10). Catalysed by orotate phosphoribosyltransferase: BWD162_003160.
(6) Orotidine 5'-phosphate => UMP. Orotidine 5'-phosphate <=> UMP + CO2 (R00965, EC 4.1.1.23). Catalysed by orotidine-5'-phosphate decarboxylase: BWD162_010100.

Further reactions
  dUMP => dUDP. ATP + dUMP <=> ADP + dUDP (R02098, EC 2.7.4.9). Catalysed by dTMP kinase: BWD162_006110.
  dUMP => Deoxyuridine. dUMP + H2O <=> Deoxyuridine + Orthophosphate (R02102, EC 3.1.3.89). Catalysed by 5'-nucleotidase: BWD162_003260.
  dTMP => Thymidine. dTMP + H2O <=> Thymidine + Orthophosphate (R01569, EC 3.1.3.89). Catalysed by 5'-nucleotidase: BWD162_003260.
  dTTP => dTMP. dTTP + H2O <=> dTMP + Diphosphate (R11323, EC 3.6.1.9, 3.6.1.-). Catalysed by nucleoside triphosphate diphosphatase: BWD162_004700; nucleoside triphosphate pyrophosphatase: BWD162_014760, BWD162_012810.
  UTP => UMP. UTP + H2O <=> UMP + Diphosphate (R00662, EC 3.6.1.9, 3.6.1.-). Catalysed by nucleoside triphosphate diphosphatase: BWD162_004700; nucleoside triphosphate pyrophosphatase: BWD162_014760, BWD162_012810.
  CTP => CMP. CTP + H2O <=> CMP + Diphosphate (R00515, EC 3.6.1.9, 3.6.1.-). Catalysed by nucleoside triphosphate diphosphatase: BWD162_004700; nucleoside triphosphate pyrophosphatase: BWD162_014760, BWD162_012810.
  CMP <=> CDP. ATP + CMP <=> ADP + CDP (R00512, EC 2.7.4.25). Catalysed by CMP/dCMP kinase: BWD162_015590.
  dCMP => Deoxycytidine. dCMP + H2O <=> Deoxycytidine + Orthophosphate (R01664, EC 3.1.3.89). Catalysed by 5'-nucleotidase: BWD162_003260.
  dCMP <=> dCDP. ATP + dCMP <=> ADP + dCDP (R01665, EC 2.7.4.25). Catalysed by CMP/dCMP kinase: BWD162_015590.
  2'-Deoxy-5-hydroxymethylcytidine-5'-diphosphate => 2'-Deoxy-5-hydroxymethylcytidine-5'-triphosphate. 2'-Deoxy-5-hydroxymethylcytidine-5'-diphosphate + ATP <=> 2'-Deoxy-5-hydroxymethylcytidine-5'-triphosphate + ADP (R00139, EC 2.7.4.6). Catalysed by nucleoside-diphosphate kinase: BWD162_003630.
  dCTP => dUTP. dCTP + H2O <=> dUTP + Ammonia (R02325, EC 3.5.4.13). Catalysed by dCTP deaminase: BWD162_000830.
  2',3'-Cyclic UMP => 3'-UMP. 2',3'-Cyclic UMP + H2O <=> 3'-UMP (R03538, EC 3.1.4.16). Catalysed by 2',3'-cyclic-nucleotide 2'-phosphodiesterase: BWD162_012890.
  2',3'-Cyclic CMP => 3'-CMP. 2',3'-Cyclic CMP + H2O <=> 3'-CMP (R03929, EC 3.1.4.16). Catalysed by 2',3'-cyclic-nucleotide 2'-phosphodiesterase: BWD162_012890.

Modules complete in this genome
  Pyrimidine ribonucleotide biosynthesis, UMP => UDP/UTP,CDP/CTP (M00052)
  Deoxyribonucleotide biosynthesis, ADP/GDP/CDP/UDP => dATP/dGTP/dCTP/dUTP (M00053)
  Pyrimidine deoxyribonucleotide biosynthesis, UDP => dTTP (M00938)
